RNA polymerase - Curtobacterium sp. SGAir0471
KEGG pathway cug03020
Organism: Curtobacterium sp. SGAir0471 (Prokaryotes > Bacteria > Actinomycetota > Curtobacterium)
Projected from a reference pathway through KEGG orthologs, so not all of it need apply to this organism.
Class: Genetic Information Processing > Transcription

Genes:
* rpoB (C1N91_15505): DNA-directed RNA polymerase subunit beta [K03043; EC 2.7.7.6]
* rpoC (C1N91_15500): DNA-directed RNA polymerase subunit beta' [K03046; EC 2.7.7.6]
* C1N91_15250: DNA-directed RNA polymerase subunit alpha [K03040; EC 2.7.7.6]
* C1N91_08870: DNA-directed RNA polymerase subunit omega [K03060; EC 2.7.7.6]
